One subsystem of Psychrobacter_sp__A1_bc48__testmultiplegenomes_RAST_fbamodel_SEED_model (TheMEMOLab/SalmonMicrobialGenomeAtlas_SMGA), a genome-scale metabolic model of Psychrobacter sp.: 39 reactions and 30 genes.
The model file names no subsystems; reactions are grouped by the subsystem or pathway that their identifiers have in BiGG, VMH, KEGG or MetaCyc, so a group may be only a fragment of its pathway.

1. ATP:CMP phosphotransferase, EC 2.7.4.14, 2.7.4.25
   ATP + CMP + H+ <-> ADP + CDP  (cytosol_0)
   Genes: Psychrobacter_sp._A1_bc48__testmultiplegenomes.RAST.CDS.2416

2. 2'-Deoxycytidine diphosphate:oxidized-thioredoxin 2'-oxidoreductase, EC 1.17.4.1
   CDP + trdrd -> H2O + dCDP + trdox  (cytosol_0)
   Genes: Psychrobacter_sp._A1_bc48__testmultiplegenomes.RAST.CDS.2077 or Psychrobacter_sp._A1_bc48__testmultiplegenomes.RAST.CDS.2071

3. ATP dCDP phosphotransferase, EC 2.7.4.6
   ATP + dCDP <-> ADP + dCTP  (cytosol_0)
   Genes: Psychrobacter_sp._A1_bc48__testmultiplegenomes.RAST.CDS.2525

4. dCTP aminohydrolase, EC 3.5.4.13
   H2O + H+ + dCTP -> NH3 + dUTP  (cytosol_0)
   Genes: Psychrobacter_sp._A1_bc48__testmultiplegenomes.RAST.CDS.1254

5. ATP dUDP phosphotransferase, EC 2.7.4.6
   ATP + dUDP <-> ADP + dUTP  (cytosol_0)
   Genes: Psychrobacter_sp._A1_bc48__testmultiplegenomes.RAST.CDS.2525

6. dUTP nucleotidohydrolase, EC 3.6.1.19, 3.6.1.23
   H2O + dUTP -> PPi + 2 H+ + dUMP  (cytosol_0)
   Genes: Psychrobacter_sp._A1_bc48__testmultiplegenomes.RAST.CDS.939

7. ATP dUMP phosphotransferase, EC 2.7.4.4, 2.7.4.9
   ATP + H+ + dUMP <-> ADP + dUDP  (cytosol_0)
   Genes: Psychrobacter_sp._A1_bc48__testmultiplegenomes.RAST.CDS.433

8. 2 Deoxyuridine 5 monophosphate phosphohydrolase, EC 3.1.3.5
   H2O + dUMP -> Phosphate + Deoxyuridine  (cytosol_0)
   Genes: Psychrobacter_sp._A1_bc48__testmultiplegenomes.RAST.CDS.2511 or Psychrobacter_sp._A1_bc48__testmultiplegenomes.RAST.CDS.2511 or Psychrobacter_sp._A1_bc48__testmultiplegenomes.RAST.CDS.3053 or Psychrobacter_sp._A1_bc48__testmultiplegenomes.RAST.CDS.460

9. 5,10-Methylenetetrahydrofolate:dUMP C-methyltransferase, EC 2.1.1.45
   5-10-Methylenetetrahydrofolate + dUMP -> dTMP + Dihydrofolate  (cytosol_0)
   Genes: Psychrobacter_sp._A1_bc48__testmultiplegenomes.RAST.CDS.2

10. Thymidylate 5'-phosphohydrolase, EC 3.1.3.35, 3.1.3.5
   H2O + dTMP -> Phosphate + Thymidine  (cytosol_0)
   Genes: Psychrobacter_sp._A1_bc48__testmultiplegenomes.RAST.CDS.460 or Psychrobacter_sp._A1_bc48__testmultiplegenomes.RAST.CDS.3053 or Psychrobacter_sp._A1_bc48__testmultiplegenomes.RAST.CDS.2511

11. ATP:dTMP phosphotransferase, EC 2.7.4.12, 2.7.4.13, 2.7.4.9
   ATP + H+ + dTMP <-> ADP + dTDP  (cytosol_0)
   Genes: Psychrobacter_sp._A1_bc48__testmultiplegenomes.RAST.CDS.433

12. ATP dTDP phosphotransferase, EC 2.7.4.6
   ATP + dTDP <-> ADP + TTP  (cytosol_0)
   Genes: Psychrobacter_sp._A1_bc48__testmultiplegenomes.RAST.CDS.2525

13. ATP dCMP phosphotransferase, EC 2.7.4.14, 2.7.4.25
   ATP + H+ + dCMP <-> ADP + dCDP  (cytosol_0)
   Genes: Psychrobacter_sp._A1_bc48__testmultiplegenomes.RAST.CDS.2416

14. ATP CDP phosphotransferase, EC 2.7.4.6
   ATP + CDP <-> ADP + CTP  (cytosol_0)
   Genes: Psychrobacter_sp._A1_bc48__testmultiplegenomes.RAST.CDS.2525

15. CTP aminohydrolase, EC 3.5.4.13
   H2O + CTP + H+ -> NH3 + UTP  (cytosol_0)
   Genes: Psychrobacter_sp._A1_bc48__testmultiplegenomes.RAST.CDS.1254

16. Uridine triphosphate pyrophosphohydrolase, EC 3.6.1.19, 3.6.1.8
   H2O + UTP -> PPi + 2 H+ + UMP  (cytosol_0)
   Genes: Psychrobacter_sp._A1_bc48__testmultiplegenomes.RAST.CDS.388

17. Uridine 5'-monophosphate phosphohydrolase, EC 3.1.3.5
   H2O + UMP -> Phosphate + Uridine  (cytosol_0)
   Genes: Psychrobacter_sp._A1_bc48__testmultiplegenomes.RAST.CDS.460 or Psychrobacter_sp._A1_bc48__testmultiplegenomes.RAST.CDS.3053 or Psychrobacter_sp._A1_bc48__testmultiplegenomes.RAST.CDS.2511

18. ATP UMP phosphotransferase, EC 2.7.4.14, 2.7.4.22, 2.7.4.4
   ATP + H+ + UMP <-> ADP + UDP  (cytosol_0)
   Genes: Psychrobacter_sp._A1_bc48__testmultiplegenomes.RAST.CDS.2465 or Psychrobacter_sp._A1_bc48__testmultiplegenomes.RAST.CDS.2464

19. UTP L glutamine amido ligase ADP forming, EC 6.3.4.2
   H2O + ATP + L-Glutamine + UTP -> ADP + Phosphate + L-Glutamate + CTP + 2 H+  (cytosol_0)
   Genes: Psychrobacter_sp._A1_bc48__testmultiplegenomes.RAST.CDS.2592

20. CTP diphosphohydrolase diphosphate forming, EC 3.6.1.-, 3.6.1.65, 3.6.1.8
   H2O + CTP -> PPi + CMP + 2 H+  (cytosol_0)
   Genes: Psychrobacter_sp._A1_bc48__testmultiplegenomes.RAST.CDS.388

21. UTP:ammonia ligase(ADP-forming), EC 6.3.4.2
   ATP + NH3 + UTP -> ADP + Phosphate + CTP + 2 H+  (cytosol_0)
   Genes: Psychrobacter_sp._A1_bc48__testmultiplegenomes.RAST.CDS.2592

22. ATP UDP phosphotransferase, EC 2.7.4.6
   ATP + UDP <-> ADP + UTP  (cytosol_0)
   Genes: Psychrobacter_sp._A1_bc48__testmultiplegenomes.RAST.CDS.2525

23. ATP 2 deoxy 5 hydroxymethylcytidine 5 diphosphate phosphotransferase, EC 2.7.4.6
   ATP + 2'-Deoxy-5-hydroxymethylcytidine-5'-diphosphate -> ADP + 2'-Deoxy-5-hydroxymethylcytidine-5'-triphosphate  (cytosol_0)
   Genes: Psychrobacter_sp._A1_bc48__testmultiplegenomes.RAST.CDS.2525

24. 2'-Deoxycytidine 5'-monophosphate phosphohydrolase, EC 3.1.3.-, 3.1.3.5
   H2O + dCMP -> Phosphate + Deoxycytidine  (cytosol_0)
   Genes: Psychrobacter_sp._A1_bc48__testmultiplegenomes.RAST.CDS.2511 or Psychrobacter_sp._A1_bc48__testmultiplegenomes.RAST.CDS.3053 or Psychrobacter_sp._A1_bc48__testmultiplegenomes.RAST.CDS.460

25. Orotidine 5 phosphate diphosphate phospho alpha D ribosyl transferase, EC 2.4.2.10
   PRPP + Orotate -> PPi + H+ + Orotidylic acid  (cytosol_0)
   Genes: Psychrobacter_sp._A1_bc48__testmultiplegenomes.RAST.CDS.2782

26. orotidine 5 phosphate carboxy lyase UMP forming, EC 4.1.1.23
   H+ + Orotidylic acid -> CO2 + UMP  (cytosol_0)
   Genes: Psychrobacter_sp._A1_bc48__testmultiplegenomes.RAST.CDS.2412

27. (S)-Dihydroorotate amidohydrolase, EC 3.5.2.3
   H2O + S-Dihydroorotate <-> H+ + N-Carbamoyl-L-aspartate  (cytosol_0)
   Genes: Psychrobacter_sp._A1_bc48__testmultiplegenomes.RAST.CDS.2580 or Psychrobacter_sp._A1_bc48__testmultiplegenomes.RAST.CDS.895

28. Cytidine-5'-monophosphate phosphohydrolase, EC 3.1.3.5, 3.1.3.91
   H2O + CMP -> Phosphate + Cytidine  (cytosol_0)
   Genes: Psychrobacter_sp._A1_bc48__testmultiplegenomes.RAST.CDS.460 or Psychrobacter_sp._A1_bc48__testmultiplegenomes.RAST.CDS.3053 or Psychrobacter_sp._A1_bc48__testmultiplegenomes.RAST.CDS.2511

29. UMP diphosphate phospho alpha D ribosyltransferase, EC 2.4.2.9
   Uracil + PRPP -> PPi + H+ + UMP  (cytosol_0)
   Genes: Psychrobacter_sp._A1_bc48__testmultiplegenomes.RAST.CDS.3056

30. P1 P4 bis5 uridyl tetraphosphate uridylohydrolase, EC 3.6.1.17
   H2O + UppppU -> UTP + H+ + UMP  (cytosol_0)
   Genes: Psychrobacter_sp._A1_bc48__testmultiplegenomes.RAST.CDS.2124

31. hydrogen carbonate L glutamine amido ligase ADP forming carbamate phosphorylating, EC 6.3.5.5
   H2O + 2 ATP + L-Glutamine + H2CO3 -> 2 ADP + Phosphate + L-Glutamate + 2 H+ + Carbamoylphosphate  (cytosol_0)
   Genes: Psychrobacter_sp._A1_bc48__testmultiplegenomes.RAST.CDS.2228 and Psychrobacter_sp._A1_bc48__testmultiplegenomes.RAST.CDS.2226

32. Carbamoyl-phosphate:L-aspartate carbamoyltransferase, EC 2.1.3.2
   L-Aspartate + Carbamoylphosphate -> Phosphate + H+ + N-Carbamoyl-L-aspartate  (cytosol_0)
   Genes: Psychrobacter_sp._A1_bc48__testmultiplegenomes.RAST.CDS.894

33. 2 Deoxyuridine 5 diphosphate oxidized thioredoxin 2 oxidoreductase, EC 1.17.4.1
   UDP + trdrd -> H2O + dUDP + trdox  (cytosol_0)
   Genes: Psychrobacter_sp._A1_bc48__testmultiplegenomes.RAST.CDS.2077 or Psychrobacter_sp._A1_bc48__testmultiplegenomes.RAST.CDS.2071

34. NADPH oxidized thioredoxin oxidoreductase, EC 1.6.4.5, 1.8.1.9
   NADP + trdrd -> NADPH + H+ + trdox  (cytosol_0)
   Genes: Psychrobacter_sp._A1_bc48__testmultiplegenomes.RAST.CDS.763

35. 3 hydroxypropionate NADP plus oxidoreductase, EC 1.1.1.-, 1.1.1.298
   NADP + Hydracrylic acid <-> NADPH + H+ + 3-Oxopropanoate  (cytosol_0)
   Genes: Psychrobacter_sp._A1_bc48__testmultiplegenomes.RAST.CDS.1073 or Psychrobacter_sp._A1_bc48__testmultiplegenomes.RAST.CDS.3057

36. Ureidoacrylate amidohydrolase, EC 3.5.1.110
   H2O + (2Z)-3-(carbamoylamino)prop-2-enoate <-> H+ + Carbamate + (2Z)-3-aminoprop-2-enoate  (cytosol_0)
   Genes: Psychrobacter_sp._A1_bc48__testmultiplegenomes.RAST.CDS.1066

37. (Z)-3-ureidoacrylate-peracid amidohydrolase, EC 3.5.1.-, 3.5.1.110
   H2O + (2Z)-3-(carbamoylamino)prop-2-eneperoxoic acid <-> H+ + Carbamate + (2Z)-3-aminoprop-2-eneperoxoic acid  (cytosol_0)
   Genes: Psychrobacter_sp._A1_bc48__testmultiplegenomes.RAST.CDS.1066

38. R09983, EC 3.5.1.-
   H2O + H+ + (2Z)-3-aminoprop-2-enoate -> NH3 + 3-Oxopropanoate  (cytosol_0)
   Genes: Psychrobacter_sp._A1_bc48__testmultiplegenomes.RAST.CDS.1072

39. uracil FMNH2 oxygen oxidoreductase uracil hydroxylating ring opening, EC 1.14.99.46
   O2 + Uracil + FMNH2 -> FMN + (2Z)-3-(carbamoylamino)prop-2-eneperoxoic acid  (cytosol_0)
   Genes: Psychrobacter_sp._A1_bc48__testmultiplegenomes.RAST.CDS.1065

Genes: Psychrobacter_sp._A1_bc48__testmultiplegenomes.RAST.CDS.2416, Psychrobacter_sp._A1_bc48__testmultiplegenomes.RAST.CDS.2525, Psychrobacter_sp._A1_bc48__testmultiplegenomes.RAST.CDS.2511, Psychrobacter_sp._A1_bc48__testmultiplegenomes.RAST.CDS.3053, Psychrobacter_sp._A1_bc48__testmultiplegenomes.RAST.CDS.460, Psychrobacter_sp._A1_bc48__testmultiplegenomes.RAST.CDS.2412, Psychrobacter_sp._A1_bc48__testmultiplegenomes.RAST.CDS.2782, Psychrobacter_sp._A1_bc48__testmultiplegenomes.RAST.CDS.2580, Psychrobacter_sp._A1_bc48__testmultiplegenomes.RAST.CDS.895, Psychrobacter_sp._A1_bc48__testmultiplegenomes.RAST.CDS.388, Psychrobacter_sp._A1_bc48__testmultiplegenomes.RAST.CDS.3056, Psychrobacter_sp._A1_bc48__testmultiplegenomes.RAST.CDS.2592, Psychrobacter_sp._A1_bc48__testmultiplegenomes.RAST.CDS.894, Psychrobacter_sp._A1_bc48__testmultiplegenomes.RAST.CDS.2124, Psychrobacter_sp._A1_bc48__testmultiplegenomes.RAST.CDS.1254, Psychrobacter_sp._A1_bc48__testmultiplegenomes.RAST.CDS.2228, Psychrobacter_sp._A1_bc48__testmultiplegenomes.RAST.CDS.2226, Psychrobacter_sp._A1_bc48__testmultiplegenomes.RAST.CDS.433, Psychrobacter_sp._A1_bc48__testmultiplegenomes.RAST.CDS.2077, Psychrobacter_sp._A1_bc48__testmultiplegenomes.RAST.CDS.2071, Psychrobacter_sp._A1_bc48__testmultiplegenomes.RAST.CDS.2465, Psychrobacter_sp._A1_bc48__testmultiplegenomes.RAST.CDS.2464, Psychrobacter_sp._A1_bc48__testmultiplegenomes.RAST.CDS.939, Psychrobacter_sp._A1_bc48__testmultiplegenomes.RAST.CDS.763, Psychrobacter_sp._A1_bc48__testmultiplegenomes.RAST.CDS.2, Psychrobacter_sp._A1_bc48__testmultiplegenomes.RAST.CDS.1073, Psychrobacter_sp._A1_bc48__testmultiplegenomes.RAST.CDS.3057, Psychrobacter_sp._A1_bc48__testmultiplegenomes.RAST.CDS.1066, Psychrobacter_sp._A1_bc48__testmultiplegenomes.RAST.CDS.1065, Psychrobacter_sp._A1_bc48__testmultiplegenomes.RAST.CDS.1072

Subsystem: Pyrimidine metabolism